Organism: Homo sapiens
Category: Metabolite Pathway / Metabolic

Summary:
A triglyceride (TG, triacylglycerol, TAG, or triacylglyceride) is an ester derived from glycerol and three fatty acids. Triglycerides are the main constituents of body fat in humans and other animals, as well as vegetable fat. They are also present in the blood to enable the bidirectional transference of adipose fat and blood glucose from the liver, and are a major component of human skin oils. (Wikipedia) De novo biosynthesis of triglycerides is also known as the phosphatidic acid pathway, and it is mainly associated with the liver and adipose tissue. All membrane-localized enzymes are coloured dark green in the image. First, dihydroxyacetone phosphate (or glycerone phosphate) from glycolysis is used by the cytosolic enzyme glycerol-3-phosphate dehydrogenase [NAD(+)] to synthesize sn-glycerol 3-phosphate. Second, the mitochondrial outer membrane enzyme glycerol-3-phosphate acyltransferase esterifies an acyl-group to the sn-1 position of sn-glycerol 3-phosphate to form 1-acyl-sn-glycerol 3-phosphate (lysophosphatidic acid or LPA). The next three steps are localized to the endoplasmic reticulum membrane. The enzyme 1-acyl-sn-glycerol-3-phosphate acyltransferase converts LPA into phosphatidic acid (1,2-diacyl-sn-glycerol 3-phosphate) by esterifying an acyl-group to the sn-2 position of the glycerol backbone. Next, magnesium-dependent phosphatidate phosphatase catalyzes the conversion of phosphatidic acid into diacylglycerol. Last, the enzyme diacylglycerol O-acyltransferase synthesizes triacylglycerol from diacylglycerol and a fatty acyl-CoA.

Steps:
1. NADH + Dihydroxyacetone phosphate + Hydrogen Ion => NAD + Glycerol 3-phosphate; catalyst: Glycerol-3-phosphate dehydrogenase [NAD(+)], cytoplasmic (GPD1)
2. Palmityl-CoA + Glycerol 3-phosphate => Coenzyme A + LPA(16:0/0:0); catalyst: Glycerol-3-phosphate acyltransferase 1, mitochondrial (GPAM)
3. Myristoleoyl-CoA + LPA(16:0/0:0) => Coenzyme A + PA(16:0/14:1(9Z)); catalyst: 1-acyl-sn-glycerol-3-phosphate acyltransferase alpha (AGPAT1)
4. Water + PA(16:0/14:1(9Z)) => DG(16:0/14:1(9Z)/0:0) + Phosphate; catalyst: Phosphatidate phosphatase LPIN1 (LPIN1)
5. DG(16:0/14:1(9Z)/0:0) + gamma-Linolenoyl-CoA => Coenzyme A + TG(16:0/14:1(9Z)/18:3(6Z,9Z,12Z)); catalyst: Diacylglycerol O-acyltransferase 1 (DGAT1)

Linked pathways:
Glycolysis via Dihydroxyacetone phosphate

Proteins:
Glycerol-3-phosphate acyltransferase 1, mitochondrial (GPAM, Q9HCL2); Glycerol-3-phosphate dehydrogenase [NAD(+)], cytoplasmic (GPD1, P21695); 1-acyl-sn-glycerol-3-phosphate acyltransferase alpha (AGPAT1, Q99943); Diacylglycerol O-acyltransferase 1 (DGAT1, O75907); Phosphatidate phosphatase LPIN1 (LPIN1, Q14693)

Metabolites:
Coenzyme A; DG(16:0/14:1(9Z)/0:0); Dihydroxyacetone phosphate; Glycerol 3-phosphate; Hydrogen Ion; LPA(16:0/0:0); Myristoleoyl-CoA; NAD; NADH; PA(16:0/14:1(9Z)); Palmityl-CoA; Phosphate; TG(16:0/14:1(9Z)/18:3(6Z,9Z,12Z)); Water; gamma-Linolenoyl-CoA

References:
PMID 18238778, PMID 21873652, PMID 16214399, PMID 8944226, PMID 24549054, PMID 7772607, PMID 14702039, PMID 17974005

Pathway: De Novo Triacylglycerol Biosynthesis TG(16:0/14:1(9Z)/18:3(6Z,9Z,12Z)) (SMP0017778, PW018653)